Heme synthesis in Homo sapiens
Subsystem of blankName (saracardoso/Metabolic_Models), a genome-scale metabolic model of Homo sapiens. It holds 4 reactions and 2 genes.

1. Protoporphyrinogen Oxidase, Mitochondrial, EC 1.3.3.4
   3 O2 + 2 protoporphyrinogen IX -> 6 H2O + 2 protoporphyrin  (mitochondria)
   Genes: PPOX
   Evidence: PMID 8771201

2. Ferrochelatase, Mitochondrial, EC 4.99.1.1
   Fe2+ + protoporphyrin -> 2 H+ + heme  (mitochondria)
   Genes: FECH
   Evidence: PMID 7983009

3. Protoporphyrinogen Oxidase (Aerobic)
   1.5 O2 + protoporphyrinogen IX -> 3 H2O + protoporphyrin  (cytosol)
   Evidence: PMID 21749716 Closed in the default model.

4. Ferrochelatase, Cytosol
   Fe2+ + protoporphyrin -> 2 H+ + heme  (cytosol)
   Evidence: PMID 21749716